Ascorbate and aldarate metabolism in an organism or community that the file does not name
Subsystem of model_acido_gf2 (baliga-lab/3H11_R12_SynCom), a genome-scale metabolic model of an organism or community that the file does not name. It holds 7 reactions and 7 genes.
The model file names no subsystems; reactions are grouped by the subsystem or pathway that their identifiers have in BiGG, VMH, KEGG or MetaCyc, so a group may be only a fragment of its pathway.

reaction | equation | compartment | EC | gene rule | PMID
rxn01830_c0: L-Arabinono-1,4-lactone lactonohydrolase | H2O + L-Arabinono-1,4-lactone → H+ + L-Arabinonate | cytosol | 3.1.1.15 | GW101-3H11_contig_1_2922 | -
rxn01828_c0: L-Arabinonate hydro-lyase | L-Arabinonate → H2O + 2-Dehydro-3-deoxy-L-pentonate | cytosol | 4.2.1.25 | GW101-3H11_contig_1_2934 | -
rxn01633_c0: 2-Dehydro-3-deoxy-L-arabinonate hydro-lyase | 2-Dehydro-3-deoxy-L-pentonate → H2O + 2,5-Dioxopentanoate | cytosol | 4.2.1.141, 4.2.1.43 | GW101-3H11_contig_1_2935 | -
rxn03887_c0: galactarate hydro-lyase (5-dehydro-4-deoxy-D-glucarate-forming) | D-Mucic acid → H2O + 5-Dehydro-4-deoxy-D-glucarate | cytosol | 4.2.1.42 | GW101-3H11_contig_1_4098 | -
rxn01634_c0: 5-Dehydro-4-deoxy-D-glucarate hydro-lyase (decarboxylating) | H+ + 5-Dehydro-4-deoxy-D-glucarate → H2O + CO2 + 2,5-Dioxopentanoate | cytosol | 4.2.1.41 | GW101-3H11_contig_1_2461 or GW101-3H11_contig_1_3207 | -
rxn07845_c0: D-glucarate hydro-lyase | D-Glucarate → H2O + 2-Dehydro-3-deoxy-D-glucarate | cytosol | 4.2.1.40 | GW101-3H11_contig_1_3205 | -
rxn01989_c0: D-Glucarate hydro-lyase | D-Glucarate → H2O + 5-Dehydro-4-deoxy-D-glucarate | cytosol | 4.2.1.40 | GW101-3H11_contig_1_3205 | -

Genes: GW101-3H11_contig_1_2922, GW101-3H11_contig_1_4098, GW101-3H11_contig_1_2461, GW101-3H11_contig_1_3207, GW101-3H11_contig_1_2934, GW101-3H11_contig_1_3205, GW101-3H11_contig_1_2935